RAW264_7_without metabolites (mabouelkheirdepauw/modelwithoutmetabolites): Histidine Metabolism
Organism: Mus musculus
4 reactions and 3 genes.

- L-Histidine → Ammonium + Urocanate in the cytoplasm. HISD, encoded by Hal.
- H2O + Urocanate → 4-Imidazolone-5-propanoate in the cytoplasm. Urocanase (EC 4.2.1.49), encoded by Uroc1.
- 4-Imidazolone-5-propanoate + H2O → N-Formimidoyl-L-glutamate + H+ in the cytoplasm. Imidazolonepropionase (EC 3.5.2, 3.5.2.7), no gene assigned.
- N-Formimidoyl-L-glutamate + H+ + 5;6;7;8-Tetrahydrofolate → 5-Formiminotetrahydrofolate + L-Glutamate in the cytoplasm. Formimidoyltransferase cyclodeaminase (EC 2.1.2.5, 4.3.1.4), encoded by (Ftcd) or (Ftcd).